AGORA2 Acinetobacter baumannii WC 692: Drug metabolism
Organism: Acinetobacter baumannii WC 692
7 reactions and 2 genes.

- O2 [periplasm] + R788 (Fostamatinib) [periplasm] → CO2 [periplasm] + H+ [cytosol] + phosphate [cytosol] + R406 [periplasm]. Glycerone Phosphate Phosphohydrolase (Fostamatinib), periplasmatic, no gene assigned.
- Chloramphenicol + H+ + NADPH ⇌ H2O + NADP+ + Nitrosochloramphenicol in the cytosol. Chloramphenicol Microbiota nitroreduction, encoded by 903913.3.1522.peg or 903913.3.2715.peg.
- 4 H+ [cytosol] + 0.5 O2 [cytosol] + Ubiquinol-8 [cytosol] → H2O [cytosol] + 4 H+ [periplasm] + Ubiquinone-8 [cytosol]. Cytochrome Cbb3 oxidase (Ubiquinol), periplasmatic, no gene assigned.
- Clonazepam + 3 H+ + 3 NADPH ⇌ 7-Aminoclonazepam + 2 H2O + 3 NADP+ in the cytosol. Clonazepam Microbiota nitroreduction, encoded by 903913.3.1522.peg or 903913.3.2715.peg.
- ATP [cytosol] + H2O [cytosol] + potassium [periplasm] → ADP [cytosol] + H+ [periplasm] + potassium [cytosol] + phosphate [cytosol]. H+/K+ Gastric/Non-Gastric P-ATPase And ABC ATPase, periplasmatic (EC 3.6.3.10, 3.6.3.12), no gene assigned.
- 3 H+ + 3 NADPH + Nitrazepam, Benzalin, Neozepam ⇌ 7-Amino Nitrozepam + 2 H2O + 3 NADP+ in the cytosol. Nitrazepam Microbiota nitroreduction, encoded by 903913.3.1522.peg or 903913.3.2715.peg.
- 2 H+ [periplasm] + NADH [cytosol] + NADP+ [cytosol] → 2 H+ [cytosol] + NAD+ [cytosol] + NADPH [cytosol]. NAD(P) transhydrogenase, periplasmatic (EC 1.6.1.1), no gene assigned.